A KEGG organism pathway
Organism: Chromohalobacter canadensis (Prokaryotes > Bacteria > other Gammaproteobacteria > Chromohalobacter)
The steps and any description are KEGG's general ones. This genome's genes are matched to them by orthology.
Only part of this genome's gene assignments is listed here. (part 4 of 8)

Reaction sequence 50
(2) N-Acetylmuramic acid 6-phosphate <=> N-Acetylmuramate. N-Acetylmuramic acid 6-phosphate + H2O <=> N-Acetylmuramate + Orthophosphate (R11785, EC 3.1.3.105). Catalysed by N-acetyl-D-muramate 6-phosphate phosphatase: SR908_00170.
(3) N-Acetylmuramate <=> N-Acetylmuramic acid alpha-1-phosphate. N-Acetylmuramate + ATP <=> N-Acetylmuramic acid alpha-1-phosphate + ADP (R11024, EC 2.7.1.221). Catalysed by N-acetylmuramate 1-kinase: SR908_12075.
(4) N-Acetylmuramic acid alpha-1-phosphate <=> UDP-N-acetylmuramate. N-Acetylmuramic acid alpha-1-phosphate + UTP <=> UDP-N-acetylmuramate + Diphosphate (R11025, EC 2.7.7.99). Catalysed by N-acetyl-alpha-D-muramate 1-phosphate uridylyltransferase: SR908_12070.

Reaction sequence 51
(1) 3-Phospho-D-glycerate <=> 3-Phosphonooxypyruvate. 3-Phospho-D-glycerate + NAD+ <=> 3-Phosphonooxypyruvate + NADH + H+ (R01513, EC 1.1.1.95). Catalysed by D-3-phosphoglycerate dehydrogenase / 2-oxoglutarate reductase: serA (SR908_07505).
(2) 3-Phosphonooxypyruvate <=> O-Phospho-L-serine. O-Phospho-L-serine + 2-Oxoglutarate <=> 3-Phosphonooxypyruvate + L-Glutamate (R04173, EC 2.6.1.52). Catalysed by phosphoserine aminotransferase: serC.
(3) O-Phospho-L-serine <=> L-Serine. O-Phospho-L-serine + H2O <=> L-Serine + Orthophosphate (R00582, EC 3.1.3.3). Catalysed by phosphoserine phosphatase: serB (SR908_03380).

Reaction sequence 52
(1) L-Glutamate <=> L-Glutamyl 5-phosphate. ATP + L-Glutamate <=> ADP + L-Glutamyl 5-phosphate (R00239, EC 2.7.2.11). Catalysed by glutamate 5-kinase: proB (SR908_09850).
(2) L-Glutamyl 5-phosphate <=> L-Glutamate 5-semialdehyde. L-Glutamate 5-semialdehyde + Orthophosphate + NADP+ <=> L-Glutamyl 5-phosphate + NADPH + H+ (R03313, EC 1.2.1.41). Catalysed by glutamate-5-semialdehyde dehydrogenase: SR908_15080.
(3) L-Glutamate 5-semialdehyde <=> (S)-1-Pyrroline-5-carboxylate. L-Glutamate 5-semialdehyde <=> (S)-1-Pyrroline-5-carboxylate + H2O (R03314). Non-enzymatic.
(4) (S)-1-Pyrroline-5-carboxylate <=> L-Proline. L-Proline + NADP+ <=> (S)-1-Pyrroline-5-carboxylate + NADPH + H+ (R01251, EC 1.5.1.2). Catalysed by pyrroline-5-carboxylate reductase: proC (SR908_09170).

Reaction sequence 53
(1) alpha-D-Glucose <=> alpha-D-Glucose 6-phosphate. Reaction R01786 (glk), as in step 1 of reaction sequence 9.
(2) alpha-D-Glucose 6-phosphate <=> D-Glucose 1-phosphate. D-Glucose 1-phosphate <=> alpha-D-Glucose 6-phosphate (R00959, EC 5.4.2.2). Catalysed by phosphoglucomutase: SR908_15865; phosphomannomutase / phosphoglucomutase: SR908_05880.
(3) D-Glucose 1-phosphate <=> UDP-glucose. UTP + D-Glucose 1-phosphate <=> Diphosphate + UDP-glucose (R00289, EC 2.7.7.9). Catalysed by UTP--glucose-1-phosphate uridylyltransferase: galU (SR908_00180).

Reaction sequence 54
(1) Choline <=> Betaine aldehyde. Choline + Acceptor <=> Betaine aldehyde + Reduced acceptor (R01025, EC 1.1.99.1). Catalysed by choline dehydrogenase: SR908_03045, betA (SR908_14920).
(2) Betaine aldehyde <=> Betaine. Betaine aldehyde + NAD+ + H2O <=> Betaine + NADH + 2 H+ (R02565, EC 1.2.1.8). Catalysed by betaine-aldehyde dehydrogenase: SR908_05210, betB (SR908_14925). Alternatively: Betaine aldehyde + NADP+ + H2O <=> Betaine + NADPH + 2 H+ (R02566, EC 1.2.1.8). Catalysed by betaine-aldehyde dehydrogenase: SR908_05210, betB.

Reaction sequence 55
(1) Nitrate <=> Nitrite. Nitrite + Acceptor + H2O <=> Nitrate + Reduced acceptor (R00798, EC 1.7.99.-). Catalysed by nitrate reductase / nitrite oxidoreductase, alpha subunit: SR908_04435; nitrate reductase / nitrite oxidoreductase, beta subunit: narH (SR908_04485); nitrate reductase gamma subunit: narI (SR908_04495). Alternatively: Nitrate + Hydroquinone <=> Nitrite + Quinone + H2O (R09497, EC 1.7.5.1). Catalysed by nitrate reductase / nitrite oxidoreductase, alpha subunit: SR908_04435; nitrate reductase / nitrite oxidoreductase, beta subunit: narH; nitrate reductase gamma subunit: narI.
(2) Nitrite <=> Ammonia. Ammonia + 3 NAD+ + 2 H2O <=> Nitrite + 3 NADH + 3 H+ (R00787, EC 1.7.1.15, 1.7.1.4). Catalysed by nitrite reductase (NADH) large subunit: nirB (SR908_13115); nitrite reductase (NADH) small subunit: nirD (SR908_13110); nitrite reductase [NAD(P)H] large subunit: SR908_13120.

Reaction sequence 56
(1) Phosphatidylethanolamine <=> Phosphatidyl-N-methylethanolamine. S-Adenosyl-L-methionine + Phosphatidylethanolamine <=> S-Adenosyl-L-homocysteine + Phosphatidyl-N-methylethanolamine (R02056, EC 2.1.1.17). Catalysed by phosphatidylethanolamine/phosphatidyl-N-methylethanolamine N-methyltransferase: SR908_04995.
(2) Phosphatidyl-N-methylethanolamine <=> Phosphatidyl-N-dimethylethanolamine. S-Adenosyl-L-methionine + Phosphatidyl-N-methylethanolamine <=> S-Adenosyl-L-homocysteine + Phosphatidyl-N-dimethylethanolamine (R03424, EC 2.1.1.71). Catalysed by phosphatidylethanolamine/phosphatidyl-N-methylethanolamine N-methyltransferase: SR908_04995.
(3) Phosphatidyl-N-dimethylethanolamine <=> Phosphatidylcholine. S-Adenosyl-L-methionine + Phosphatidyl-N-dimethylethanolamine <=> S-Adenosyl-L-homocysteine + Phosphatidylcholine (R01320, EC 2.1.1.71). Catalysed by phosphatidylethanolamine/phosphatidyl-N-methylethanolamine N-methyltransferase: SR908_04995.

Reaction sequence 57
(1) Phosphatidate <=> CDP-diacylglycerol. CTP + Phosphatidate <=> Diphosphate + CDP-diacylglycerol (R01799, EC 2.7.7.41). Catalysed by phosphatidate cytidylyltransferase: SR908_10365.
(2) CDP-diacylglycerol <=> Phosphatidylserine. CDP-diacylglycerol + L-Serine <=> CMP + Phosphatidylserine (R01800, EC 2.7.8.8). Catalysed by CDP-diacylglycerol---serine O-phosphatidyltransferase: pssA (SR908_09990).
(3) Phosphatidylserine <=> Phosphatidylethanolamine. Phosphatidylserine <=> Phosphatidylethanolamine + CO2 (R02055, EC 4.1.1.65). Catalysed by phosphatidylserine decarboxylase: asd (SR908_03330).

Reaction sequence 58
(1) Carbamoyl phosphate + L-Ornithine <=> L-Citrulline. Carbamoyl phosphate + L-Ornithine <=> Orthophosphate + L-Citrulline (R01398, EC 2.1.3.3). Catalysed by ornithine carbamoyltransferase: argF (SR908_01555).
(2) L-Citrulline + L-Aspartate <=> N-(L-Arginino)succinate. ATP + L-Citrulline + L-Aspartate <=> AMP + Diphosphate + N-(L-Arginino)succinate (R01954, EC 6.3.4.5). Catalysed by argininosuccinate synthase: SR908_01540.
(3) N-(L-Arginino)succinate <=> L-Arginine + Fumarate. N-(L-Arginino)succinate <=> Fumarate + L-Arginine (R01086, EC 4.3.2.1). Catalysed by argininosuccinate lyase: argH (SR908_08905).

Reaction sequence 59
(1) L-Glutamate <=> gamma-L-Glutamyl-L-cysteine. ATP + L-Glutamate + L-Cysteine <=> ADP + Orthophosphate + gamma-L-Glutamyl-L-cysteine (R00894, EC 6.3.2.2). Catalysed by glutamate---cysteine ligase: gshA (SR908_03900).
(2) gamma-L-Glutamyl-L-cysteine <=> Glutathione. ATP + gamma-L-Glutamyl-L-cysteine + Glycine <=> ADP + Orthophosphate + Glutathione (R00497, EC 6.3.2.3). Catalysed by glutathione synthase: gshB (SR908_07705).

Reaction sequence 60
(1) L-Proline <=> (S)-1-Pyrroline-5-carboxylate. L-Proline + Quinone <=> (S)-1-Pyrroline-5-carboxylate + Hydroquinone (R01253, EC 1.5.5.2). Catalysed by RHH-type transcriptional regulator, proline utilization regulon repressor / proline dehydrogenase / delta 1-pyrroline-5-carboxylate dehydrogenase: putA (SR908_13945).
(2) (S)-1-Pyrroline-5-carboxylate <=> L-Glutamate 5-semialdehyde. L-Glutamate 5-semialdehyde <=> (S)-1-Pyrroline-5-carboxylate + H2O (R03314). Non-enzymatic.
(3) L-Glutamate 5-semialdehyde <=> L-Glutamate. L-Glutamate 5-semialdehyde + NADP+ + H2O <=> L-Glutamate + NADPH + H+ (R13148, EC 1.2.1.88). Catalysed by RHH-type transcriptional regulator, proline utilization regulon repressor / proline dehydrogenase / delta 1-pyrroline-5-carboxylate dehydrogenase: putA.

Reaction sequence 61
(1) UDP-glucose <=> UDP-glucuronate. UDP-glucose + H2O + 2 NAD+ <=> UDP-glucuronate + 2 NADH + 2 H+ (R00286, EC 1.1.1.22). Catalysed by UDPglucose 6-dehydrogenase: SR908_00185, SR908_13200, SR908_15860, SR908_16405.
(2) UDP-glucuronate <=> UDP-D-galacturonate (R01385, EC 5.1.3.6). Catalysed by UDP-glucuronate 4-epimerase: SR908_16400.

Reaction sequence 62 (genes listed for only part of it)
(1) CO2 + D-Ribulose 1,5-bisphosphate <=> 3-Phospho-D-glycerate. Reaction R00024.
(2) 3-Phospho-D-glycerate <=> 3-Phospho-D-glyceroyl phosphate. Reaction R01512 (SR908_06465), as in step 7 of reaction sequence 9.
(3) 3-Phospho-D-glyceroyl phosphate <=> D-Glyceraldehyde 3-phosphate. Reaction R01061 (gap, SR908_15210), as in step 6 of reaction sequence 9.
(4) D-Glyceraldehyde 3-phosphate <=> Glycerone phosphate. Reaction R01015 (SR908_06400, tpiA), as in step 5 of reaction sequence 9.
(5) D-Glyceraldehyde 3-phosphate + Glycerone phosphate <=> D-Fructose 1,6-bisphosphate. Reaction R01068 (fba, SR908_06335, SR908_06445), as in step 4 of reaction sequence 9.
(6) D-Fructose 1,6-bisphosphate <=> D-Fructose 6-phosphate. Reaction R00762.
(7) D-Fructose 6-phosphate + D-Glyceraldehyde 3-phosphate <=> D-Erythrose 4-phosphate + D-Xylulose 5-phosphate. Reaction R01067 (tkt), as in step 8 of reaction sequence 4.
(8) D-Erythrose 4-phosphate + Glycerone phosphate <=> Sedoheptulose 1,7-bisphosphate. Sedoheptulose 1,7-bisphosphate <=> Glycerone phosphate + D-Erythrose 4-phosphate (R01829, EC 4.1.2.13). Catalysed by fructose-bisphosphate aldolase, class II: fba; fructose-bisphosphate aldolase, class I: SR908_06335, SR908_06445.
(9) From the product of step 7: D-Erythrose 4-phosphate + D-Fructose 6-phosphate <=> Sedoheptulose 7-phosphate + D-Glyceraldehyde 3-phosphate. Reaction R08575 (tal), as in step 7 of reaction sequence 4.
(10) From the product of step 8: Sedoheptulose 1,7-bisphosphate <=> Sedoheptulose 7-phosphate. Reaction R01845.
(11) Sedoheptulose 7-phosphate + D-Glyceraldehyde 3-phosphate <=> D-Ribose 5-phosphate + D-Xylulose 5-phosphate. Reaction R01641 (tkt), as in step 6 of reaction sequence 4.
(12) D-Ribose 5-phosphate <=> D-Ribulose 5-phosphate. Reaction R01056 (rpiA, rpiB, SR908_06505), as in step 5 of reaction sequence 4.
(13) From the product of step 11: D-Xylulose 5-phosphate <=> D-Ribulose 5-phosphate. Reaction R01529 (rpe), as in step 4 of reaction sequence 4.
(14) D-Ribulose 5-phosphate <=> D-Ribulose 1,5-bisphosphate. ATP + D-Ribulose 5-phosphate <=> ADP + D-Ribulose 1,5-bisphosphate (R01523, EC 2.7.1.19). Catalysed by phosphoribulokinase: SR908_12045.

Reaction sequence 63 (genes listed for only part of it)
(1) UDP-N-acetyl-alpha-D-glucosamine <=> UDP-3-O-(3-hydroxytetradecanoyl)-N-acetylglucosamine. (3R)-3-Hydroxytetradecanoyl-[acyl-carrier protein] + UDP-N-acetyl-alpha-D-glucosamine <=> Acyl-carrier protein + UDP-3-O-(3-hydroxytetradecanoyl)-N-acetylglucosamine (R04567, EC 2.3.1.129). Catalysed by UDP-N-acetylglucosamine acyltransferase: lpxA (SR908_10400).
(2) UDP-3-O-(3-hydroxytetradecanoyl)-N-acetylglucosamine <=> UDP-3-O-(3-hydroxytetradecanoyl)-D-glucosamine. UDP-3-O-(3-hydroxytetradecanoyl)-N-acetylglucosamine + H2O <=> UDP-3-O-(3-hydroxytetradecanoyl)-D-glucosamine + Acetate (R04587, EC 3.5.1.108). Catalysed by UDP-3-O-[3-hydroxymyristoyl] N-acetylglucosamine deacetylase: lpxC (SR908_01825).
(3) UDP-3-O-(3-hydroxytetradecanoyl)-D-glucosamine <=> UDP-2,3-bis(3-hydroxytetradecanoyl)glucosamine. UDP-3-O-(3-hydroxytetradecanoyl)-D-glucosamine + (3R)-3-Hydroxytetradecanoyl-[acyl-carrier protein] <=> UDP-2,3-bis(3-hydroxytetradecanoyl)glucosamine + Acyl-carrier protein (R04550, EC 2.3.1.191). Catalysed by UDP-3-O-[3-hydroxymyristoyl] glucosamine N-acyltransferase: lpxD (SR908_10390).
(4) UDP-2,3-bis(3-hydroxytetradecanoyl)glucosamine <=> Lipid X. UDP-2,3-bis(3-hydroxytetradecanoyl)glucosamine + H2O <=> UMP + Lipid X (R04549, EC 3.6.1.54). Catalysed by UDP-2,3-diacylglucosamine hydrolase: SR908_01195.
(5) UDP-2,3-bis(3-hydroxytetradecanoyl)glucosamine + Lipid X <=> Lipid A disaccharide. UDP-2,3-bis(3-hydroxytetradecanoyl)glucosamine + Lipid X <=> UDP + Lipid A disaccharide (R04606, EC 2.4.1.182). Catalysed by lipid-A-disaccharide synthase: lpxB (SR908_10405).
(6) Lipid A disaccharide <=> 2,3,2'3'-Tetrakis(3-hydroxytetradecanoyl)-D-glucosaminyl-1,6-beta-D-glucosamine 1,4'-bisphosphate. ATP + Lipid A disaccharide <=> ADP + 2,3,2'3'-Tetrakis(3-hydroxytetradecanoyl)-D-glucosaminyl-1,6-beta-D-glucosamine 1,4'-bisphosphate (R04657, EC 2.7.1.130). Catalysed by tetraacyldisaccharide 4'-kinase: lpxK (SR908_15305).
(7) 2,3,2'3'-Tetrakis(3-hydroxytetradecanoyl)-D-glucosaminyl-1,6-beta-D-glucosamine 1,4'-bisphosphate <=> 3-Deoxy-D-manno-octulosonyl-lipid IV(A). 2,3,2'3'-Tetrakis(3-hydroxytetradecanoyl)-D-glucosaminyl-1,6-beta-D-glucosamine 1,4'-bisphosphate + CMP-3-deoxy-D-manno-octulosonate <=> 3-Deoxy-D-manno-octulosonyl-lipid IV(A) + CMP (R04658, EC 2.4.99.12). Catalysed by 3-deoxy-D-manno-octulosonic-acid transferase: waaA (SR908_08590).
(8) 3-Deoxy-D-manno-octulosonyl-lipid IV(A) <=> KDO2-lipid IVA. 3-Deoxy-D-manno-octulosonyl-lipid IV(A) + CMP-3-deoxy-D-manno-octulosonate <=> KDO2-lipid IVA + CMP (R05074, EC 2.4.99.13). Catalysed by 3-deoxy-D-manno-octulosonic-acid transferase: waaA.
(9) KDO2-lipid IVA <=> Lauroyl-KDO2-lipid IV(A). Dodecanoyl-[acyl-carrier protein] + KDO2-lipid IVA <=> Lauroyl-KDO2-lipid IV(A) + Acyl-carrier protein (R05146, EC 2.3.1.241). Catalysed by Kdo2-lipid IVA lauroyltransferase/acyltransferase: lpxL (SR908_03760), SR908_12315.
(10) Lauroyl-KDO2-lipid IV(A) <=> KDO2-lipid A. Reaction R05075.

Reaction sequence 64 (genes listed for only part of it)
(1) L-Aspartate <=> 4-Phospho-L-aspartate. Reaction R00480 (SR908_10650), as in step 1 of reaction sequence 10.
(2) 4-Phospho-L-aspartate <=> L-Aspartate 4-semialdehyde. Reaction R02291 (asd), as in step 2 of reaction sequence 10.
(3) L-Aspartate 4-semialdehyde <=> L-Homoserine. Reaction R01773 (SR908_06015), as in step 3 of reaction sequence 25. Alternatively: Reaction R01775 (SR908_06015), as in step 3 of reaction sequence 25.
(4) L-Homoserine <=> O-Succinyl-L-homoserine. Succinyl-CoA + L-Homoserine <=> CoA + O-Succinyl-L-homoserine (R01777, EC 2.3.1.46). Catalysed by homoserine O-acetyltransferase/O-succinyltransferase: SR908_09160.
(5) O-Succinyl-L-homoserine <=> L-Cystathionine. Reaction R03260.
(6) From the product of step 3: L-Homoserine <=> O-Phospho-L-homoserine. Reaction R01771 (SR908_10270), as in step 4 of reaction sequence 25.
(7) O-Phospho-L-homoserine <=> L-Cystathionine. Reaction R13363.
(8) L-Cystathionine <=> L-Homocysteine. L-Cystathionine + H2O <=> L-Homocysteine + Ammonia + Pyruvate (R01286, EC 4.4.1.13). Catalysed by cysteine-S-conjugate beta-lyase: SR908_06130.
(9) L-Homocysteine <=> L-Methionine. 5-Methyltetrahydrofolate + L-Homocysteine <=> Tetrahydrofolate + L-Methionine (R00946, EC 2.1.1.13). Catalysed by 5-methyltetrahydrofolate--homocysteine methyltransferase: metH (SR908_00330). Alternatively: 5-Methyltetrahydropteroyltri-L-glutamate + L-Homocysteine <=> Tetrahydropteroyltri-L-glutamate + L-Methionine (R04405, EC 2.1.1.14). Catalysed by 5-methyltetrahydropteroyltriglutamate--homocysteine methyltransferase: metE (SR908_10845).

Reaction sequence 65 (genes listed for only part of it)
(1) Acetyl-CoA <=> Pyruvate. Reaction R01196 or R10866.
(2) Pyruvate <=> Phosphoenolpyruvate. ATP + Pyruvate + H2O <=> AMP + Phosphoenolpyruvate + Orthophosphate (R00199, EC 2.7.9.2). Catalysed by pyruvate, water dikinase: ppsA (SR908_01245).
(3) Phosphoenolpyruvate <=> Oxaloacetate. Orthophosphate + Oxaloacetate <=> H2O + Phosphoenolpyruvate + CO2 (R00345, EC 4.1.1.31). Catalysed by phosphoenolpyruvate carboxylase: ppc (SR908_15570).
* Alternative to steps 2-3: Pyruvate <=> Oxaloacetate. ATP + Pyruvate + HCO3- <=> ADP + Orthophosphate + Oxaloacetate (R00344, EC 6.4.1.1). Catalysed by pyruvate carboxylase subunit A: SR908_15150; pyruvate carboxylase subunit B: oadA (SR908_15155).
(4) Oxaloacetate <=> (S)-Malate. Reaction R00342.
(5) (S)-Malate <=> Fumarate. Reaction R01082 (SR908_00055, SR908_01445), as in step 9 of reaction sequence 5.
(6) Fumarate <=> Succinate. Reaction R02164 (sdhA, SR908_13745, sdhC, sdhD), as in step 8 of reaction sequence 5.
(7) Succinate <=> Succinyl-CoA. Reaction R00405 (sucD, sucC), as in step 7 of reaction sequence 5.
(8) Succinyl-CoA <=> 2-Oxoglutarate. Reaction R01197.
(9) 2-Oxoglutarate <=> Isocitrate. Reaction R00267 (SR908_10130), as in step 3 of reaction sequence 5.
(10) Isocitrate <=> cis-Aconitate. Reaction R01900 (SR908_03950, acnA, acnB), as in step 2 of reaction sequence 5.
(11) cis-Aconitate <=> Citrate. Reaction R01325 (SR908_03950, acnA, acnB), as in step 2 of reaction sequence 5.
(12) Citrate <=> (3S)-Citryl-CoA. Reaction R01322.
(13) (3S)-Citryl-CoA <=> Oxaloacetate + Acetyl-CoA. Reaction R00354.

Reaction sequence 66 (genes listed for only part of it)
(1) D-Glyceraldehyde 3-phosphate + Pyruvate <=> 1-Deoxy-D-xylulose 5-phosphate. Pyruvate + D-Glyceraldehyde 3-phosphate <=> 1-Deoxy-D-xylulose 5-phosphate + CO2 (R05636, EC 2.2.1.7). Catalysed by 1-deoxy-D-xylulose-5-phosphate synthase: SR908_07490.
(2) 1-Deoxy-D-xylulose 5-phosphate <=> 2-C-Methyl-D-erythritol 4-phosphate. 2-C-Methyl-D-erythritol 4-phosphate + NADP+ <=> 1-Deoxy-D-xylulose 5-phosphate + NADPH + H+ (R05688, EC 1.1.1.267). Catalysed by 1-deoxy-D-xylulose-5-phosphate reductoisomerase: ispC (SR908_10370).
(3) 2-C-Methyl-D-erythritol 4-phosphate <=> 4-(Cytidine 5'-diphospho)-2-C-methyl-D-erythritol. 2-C-Methyl-D-erythritol 4-phosphate + CTP <=> 4-(Cytidine 5'-diphospho)-2-C-methyl-D-erythritol + Diphosphate (R05633, EC 2.7.7.60). Catalysed by 2-C-methyl-D-erythritol 4-phosphate cytidylyltransferase: ispD (SR908_03810).
(4) 4-(Cytidine 5'-diphospho)-2-C-methyl-D-erythritol <=> 2-Phospho-4-(cytidine 5'-diphospho)-2-C-methyl-D-erythritol. 4-(Cytidine 5'-diphospho)-2-C-methyl-D-erythritol + ATP <=> 2-Phospho-4-(cytidine 5'-diphospho)-2-C-methyl-D-erythritol + ADP (R05634, EC 2.7.1.148). Catalysed by 4-diphosphocytidyl-2-C-methyl-D-erythritol kinase: ispE (SR908_15005).
(5) 2-Phospho-4-(cytidine 5'-diphospho)-2-C-methyl-D-erythritol <=> 2-C-Methyl-D-erythritol 2,4-cyclodiphosphate. 2-Phospho-4-(cytidine 5'-diphospho)-2-C-methyl-D-erythritol <=> 2-C-Methyl-D-erythritol 2,4-cyclodiphosphate + CMP (R05637, EC 4.6.1.12). Catalysed by 2-C-methyl-D-erythritol 2,4-cyclodiphosphate synthase: ispF (SR908_03805).
(6) 2-C-Methyl-D-erythritol 2,4-cyclodiphosphate <=> 1-Hydroxy-2-methyl-2-butenyl 4-diphosphate. 2-C-Methyl-D-erythritol 2,4-cyclodiphosphate + 2 Reduced ferredoxin <=> 1-Hydroxy-2-methyl-2-butenyl 4-diphosphate + H2O + 2 Oxidized ferredoxin (R08689, EC 1.17.7.1). Catalysed by (E)-4-hydroxy-3-methylbut-2-enyl-diphosphate synthase: ispG (SR908_05260). Alternatively: 1-Hydroxy-2-methyl-2-butenyl 4-diphosphate + H2O + Oxidized flavodoxin <=> 2-C-Methyl-D-erythritol 2,4-cyclodiphosphate + Reduced flavodoxin (R10859, EC 1.17.7.3). Catalysed by (E)-4-hydroxy-3-methylbut-2-enyl-diphosphate synthase: ispG.
(7) 1-Hydroxy-2-methyl-2-butenyl 4-diphosphate <=> Isopentenyl diphosphate. 1-Hydroxy-2-methyl-2-butenyl 4-diphosphate + 2 Reduced ferredoxin + 2 H+ <=> Isopentenyl diphosphate + 2 Oxidized ferredoxin + H2O (R05884, EC 1.17.7.4). Catalysed by 4-hydroxy-3-methylbut-2-en-1-yl diphosphate reductase: ispH (SR908_09885).
(8) Isopentenyl diphosphate <=> Dimethylallyl diphosphate. Reaction R01123.

Reaction sequence 67 (genes listed for only part of it)
(1) Malonyl-[acyl-carrier protein] <=> Malonyl-[acp] methyl ester. S-Adenosyl-L-methionine + Malonyl-[acyl-carrier protein] <=> S-Adenosyl-L-homocysteine + Malonyl-[acp] methyl ester (R09543, EC 2.1.1.197). Catalysed by malonyl-CoA O-methyltransferase: SR908_13435.
(2) Malonyl-[acp] methyl ester <=> 3-Ketoglutaryl-[acp] methyl ester. Malonyl-[acp] methyl ester + Malonyl-[acyl-carrier protein] <=> 3-Ketoglutaryl-[acp] methyl ester + CO2 + Acyl-carrier protein (R10115, EC 2.3.1.179, 2.3.1.41). Catalysed by 3-oxoacyl-[acyl-carrier-protein] synthase I: SR908_04715, fabB; 3-oxoacyl-[acyl-carrier-protein] synthase II: fabF.
(3) 3-Ketoglutaryl-[acp] methyl ester <=> 3-Hydroxyglutaryl-[acp] methyl ester. 3-Ketoglutaryl-[acp] methyl ester + NADPH + H+ <=> 3-Hydroxyglutaryl-[acp] methyl ester + NADP+ (R10116, EC 1.1.1.100). Catalysed by 3-oxoacyl-[acyl-carrier protein] reductase: SR908_01695, fabG.
(4) 3-Hydroxyglutaryl-[acp] methyl ester <=> Enoylglutaryl-[acp] methyl ester. 3-Hydroxyglutaryl-[acp] methyl ester <=> Enoylglutaryl-[acp] methyl ester + H2O (R10117, EC 4.2.1.59). Catalysed by 3-hydroxyacyl-[acyl-carrier-protein] dehydratase: fabZ.
(5) Enoylglutaryl-[acp] methyl ester <=> Glutaryl-[acp] methyl ester. Reaction R10118.
(6) Glutaryl-[acp] methyl ester <=> 3-Ketopimeloyl-[acp] methyl ester. Glutaryl-[acp] methyl ester + Malonyl-[acyl-carrier protein] <=> 3-Ketopimeloyl-[acp] methyl ester + CO2 + Acyl-carrier protein (R10119, EC 2.3.1.179, 2.3.1.41). Catalysed by 3-oxoacyl-[acyl-carrier-protein] synthase I: SR908_04715, fabB; 3-oxoacyl-[acyl-carrier-protein] synthase II: fabF.
(7) 3-Ketopimeloyl-[acp] methyl ester <=> 3-Hydroxypimeloyl-[acp] methyl ester. 3-Ketopimeloyl-[acp] methyl ester + NADPH + H+ <=> 3-Hydroxypimeloyl-[acp] methyl ester + NADP+ (R10120, EC 1.1.1.100). Catalysed by 3-oxoacyl-[acyl-carrier protein] reductase: SR908_01695, fabG.
(8) 3-Hydroxypimeloyl-[acp] methyl ester <=> Enoylpimeloyl-[acp] methyl ester. 3-Hydroxypimeloyl-[acp] methyl ester <=> Enoylpimeloyl-[acp] methyl ester + H2O (R10121, EC 4.2.1.59). Catalysed by 3-hydroxyacyl-[acyl-carrier-protein] dehydratase: fabZ.
(9) Enoylpimeloyl-[acp] methyl ester <=> Pimeloyl-[acyl-carrier protein] methyl ester. Reaction R10122.
(10) Pimeloyl-[acyl-carrier protein] methyl ester <=> Pimeloyl-[acyl-carrier protein]. Pimeloyl-[acyl-carrier protein] methyl ester + H2O <=> Pimeloyl-[acyl-carrier protein] + Methanol (R09725, EC 3.1.1.85). Catalysed by pimeloyl-[acyl-carrier protein] methyl ester esterase: SR908_13440.

Reaction sequence 68 (genes listed for only part of it)
(1) L-Glutamyl-tRNA(Glu) <=> (S)-4-Amino-5-oxopentanoate. Reaction R04109 (hemA), as in step 2 of reaction sequence 8.
(2) (S)-4-Amino-5-oxopentanoate <=> 5-Aminolevulinate. Reaction R02272 (hemL), as in step 3 of reaction sequence 8.
(3) 5-Aminolevulinate <=> Porphobilinogen. Reaction R00036 (hemB), as in step 4 of reaction sequence 8.
(4) Porphobilinogen <=> Hydroxymethylbilane. Reaction R00084 (hemC), as in step 5 of reaction sequence 8.
(5) Hydroxymethylbilane <=> Uroporphyrinogen III. Reaction R03165 (SR908_08915), as in step 6 of reaction sequence 8.
(6) Uroporphyrinogen III <=> Coproporphyrinogen III. Reaction R03197 (hemE), as in step 7 of reaction sequence 8.
(7) Coproporphyrinogen III <=> Coproporphyrin III. Coproporphyrinogen III + 3 Oxygen <=> Coproporphyrin III + 3 Hydrogen peroxide (R04178, EC 1.3.3.15). Catalysed by protoporphyrinogen/coproporphyrinogen III oxidase: hemG.
(8) Coproporphyrin III <=> Fe-coproporphyrin III. Fe-coproporphyrin III + 2 H+ <=> Coproporphyrin III + Fe2+ (R11329, EC 4.99.1.9). Catalysed by protoporphyrin/coproporphyrin ferrochelatase: hemH.
(9) Fe-coproporphyrin III <=> Heme. Reaction R11522.

Reaction sequence 69 (genes listed for only part of it)
(1) Sulfur-carrier protein <=> Adenylyl-[sulfur-carrier protein]. Reaction R07459.
(2) Adenylyl-[sulfur-carrier protein] <=> Thiocarboxy-[sulfur-carrier protein]. [Enzyme]-S-sulfanylcysteine + Adenylyl-[sulfur-carrier protein] + Reduced acceptor <=> AMP + Thiocarboxy-[sulfur-carrier protein] + [Enzyme]-cysteine + Acceptor (R07461, EC 2.8.1.4). Catalysed by tRNA uracil 4-sulfurtransferase: thiI (SR908_01495).
(3) New starting compound: Glycine <=> Iminoglycine. Glycine + Oxygen <=> Iminoglycine + Hydrogen peroxide (R07463, EC 1.4.3.19). Catalysed by glycine oxidase: thiO (SR908_09935).
(4) 1-Deoxy-D-xylulose 5-phosphate + Iminoglycine + Thiocarboxy-[sulfur-carrier protein] <=> 2-[(2R,5Z)-2-Carboxy-4-methylthiazol-5(2H)-ylidene]ethyl phosphate. 1-Deoxy-D-xylulose 5-phosphate + Iminoglycine + Thiocarboxy-[sulfur-carrier protein] <=> 2-[(2R,5Z)-2-Carboxy-4-methylthiazol-5(2H)-ylidene]ethyl phosphate + Sulfur-carrier protein + 2 H2O (R10247, EC 2.8.1.10). Catalysed by thiazole synthase: SR908_08725.
(5) 2-[(2R,5Z)-2-Carboxy-4-methylthiazol-5(2H)-ylidene]ethyl phosphate <=> 2-(2-Carboxy-4-methylthiazol-5-yl)ethyl phosphate. Reaction R09977.
(6) New starting compound: Aminoimidazole ribotide <=> 4-Amino-2-methyl-5-(phosphooxymethyl)pyrimidine. Aminoimidazole ribotide + S-Adenosyl-L-methionine <=> 4-Amino-2-methyl-5-(phosphooxymethyl)pyrimidine + 5'-Deoxyadenosine + L-Methionine + Formate + CO (R03472, EC 4.1.99.17). Catalysed by phosphomethylpyrimidine synthase: thiC (SR908_12300).
(7) 4-Amino-2-methyl-5-(phosphooxymethyl)pyrimidine <=> 4-Amino-5-hydroxymethyl-2-methylpyrimidine diphosphate. ATP + 4-Amino-2-methyl-5-(phosphooxymethyl)pyrimidine <=> ADP + 4-Amino-5-hydroxymethyl-2-methylpyrimidine diphosphate (R04509, EC 2.7.4.7). Catalysed by hydroxymethylpyrimidine/phosphomethylpyrimidine kinase: SR908_08440, thiD (SR908_08790).
(8) 4-Amino-5-hydroxymethyl-2-methylpyrimidine diphosphate + 2-(2-Carboxy-4-methylthiazol-5-yl)ethyl phosphate <=> Thiamin monophosphate. 4-Amino-5-hydroxymethyl-2-methylpyrimidine diphosphate + 2-(2-Carboxy-4-methylthiazol-5-yl)ethyl phosphate <=> Thiamin monophosphate + Diphosphate + CO2 (R10712, EC 2.5.1.3). Catalysed by thiamine-phosphate pyrophosphorylase: thiE (SR908_08445).
(9) Thiamin monophosphate <=> Thiamin diphosphate. ATP + Thiamin monophosphate <=> ADP + Thiamin diphosphate (R00617, EC 2.7.4.16). Catalysed by thiamine-monophosphate kinase: thiL (SR908_03560).

Reaction sequence 70 (genes listed for only part of it)
(1) GTP <=> Formamidopyrimidine nucleoside triphosphate. Reaction R00428 (folE), as in step 1 of reaction sequence 3.
(2) Formamidopyrimidine nucleoside triphosphate <=> 2,5-Diaminopyrimidine nucleoside triphosphate. Reaction R05046 (folE), as in step 2 of reaction sequence 3.
(3) 2,5-Diaminopyrimidine nucleoside triphosphate <=> 2,5-Diamino-6-(5'-triphosphoryl-3',4'-trihydroxy-2'-oxopentyl)-amino-4-oxopyrimidine. Reaction R05048 (folE), as in step 3 of reaction sequence 3.
(4) 2,5-Diamino-6-(5'-triphosphoryl-3',4'-trihydroxy-2'-oxopentyl)-amino-4-oxopyrimidine <=> 7,8-Dihydroneopterin 3'-triphosphate. Reaction R04639 (folE), as in step 4 of reaction sequence 3.
(5) 7,8-Dihydroneopterin 3'-triphosphate <=> 6-Carboxy-5,6,7,8-tetrahydropterin. Reaction R09959.
(6) 6-Carboxy-5,6,7,8-tetrahydropterin <=> 7-Carboxy-7-carbaguanine. 6-Carboxy-5,6,7,8-tetrahydropterin <=> 7-Carboxy-7-carbaguanine + Ammonia (R10002, EC 4.3.99.3). Catalysed by 7-carboxy-7-deazaguanine synthase: queE (SR908_01100).
(7) 7-Carboxy-7-carbaguanine <=> 7-Cyano-7-carbaguanine. 2 ATP + Ammonia + 7-Carboxy-7-carbaguanine <=> 2 AMP + 2 Diphosphate + 7-Cyano-7-carbaguanine (R09978, EC 6.3.4.20). Catalysed by 7-cyano-7-deazaguanine synthase: queC (SR908_01095).
(8) 7-Cyano-7-carbaguanine <=> 7-Aminomethyl-7-carbaguanine. 7-Aminomethyl-7-carbaguanine + 2 NADP+ <=> 7-Cyano-7-carbaguanine + 2 NADPH + 2 H+ (R07605, EC 1.7.1.13). Catalysed by 7-cyano-7-deazaguanine reductase: queF (SR908_14450).

Reaction sequence 71
(1) L-Glutamine <=> Carbamoyl phosphate. 2 ATP + L-Glutamine + HCO3- + H2O <=> 2 ADP + Orthophosphate + L-Glutamate + Carbamoyl phosphate (R00575, EC 6.3.5.5). Catalysed by carbamoyl-phosphate synthase large subunit: carB (SR908_09010); carbamoyl-phosphate synthase small subunit: carA (SR908_09005).
(2) Carbamoyl phosphate <=> N-Carbamoyl-L-aspartate. Carbamoyl phosphate + L-Aspartate <=> Orthophosphate + N-Carbamoyl-L-aspartate (R01397, EC 2.1.3.2). Catalysed by aspartate carbamoyltransferase catalytic subunit: pyrB (SR908_07675).
(3) N-Carbamoyl-L-aspartate <=> (S)-Dihydroorotate. (S)-Dihydroorotate + H2O <=> N-Carbamoyl-L-aspartate (R01993, EC 3.5.2.3). Catalysed by dihydroorotase: pyrC (SR908_08105).
(4) (S)-Dihydroorotate <=> Orotate. (S)-Dihydroorotate + Quinone <=> Orotate + Hydroquinone (R01868, EC 1.3.5.2). Catalysed by dihydroorotate dehydrogenase: SR908_14370.
(5) Orotate + 5-Phospho-alpha-D-ribose 1-diphosphate <=> Orotidine 5'-phosphate. Orotidine 5'-phosphate + Diphosphate <=> Orotate + 5-Phospho-alpha-D-ribose 1-diphosphate (R01870, EC 2.4.2.10). Catalysed by orotate phosphoribosyltransferase: pyrE (SR908_08045).
(6) Orotidine 5'-phosphate <=> UMP. Orotidine 5'-phosphate <=> UMP + CO2 (R00965, EC 4.1.1.23). Catalysed by orotidine-5'-phosphate decarboxylase: pyrF (SR908_01685).

Reaction sequence 72 (genes listed for only part of it)
(1) L-Lysine <=> 5-Aminopentanamide. Reaction R00449.
(2) 5-Aminopentanamide <=> 5-Aminopentanoate. 5-Aminopentanamide + H2O <=> 5-Aminopentanoate + Ammonia (R02273, EC 3.5.1.30). Catalysed by 5-aminopentanamidase: SR908_05200.
(3) 5-Aminopentanoate <=> 5-Oxopentanoate. 5-Aminopentanoate + 2-Oxoglutarate <=> 5-Oxopentanoate + L-Glutamate (R02274, EC 2.6.1.48). Catalysed by 5-aminovalerate/4-aminobutyrate aminotransferase: gabT (SR908_14135).
(4) 5-Oxopentanoate <=> Glutarate. 5-Oxopentanoate + NAD+ + H2O <=> Glutarate + NADH + H+ (R02401, EC 1.2.1.20). Catalysed by succinate-semialdehyde dehydrogenase / glutarate-semialdehyde dehydrogenase: SR908_02180, SR908_06530, SR908_14140.
(5) Glutarate + 2-Oxoglutarate <=> (S)-2-Hydroxyglutarate + Succinate. Reaction R12216.
(6) (S)-2-Hydroxyglutarate <=> 2-Oxoglutarate. Reaction R12217.
(7) From the product of step 4: Glutarate <=> Glutaryl-CoA. Reaction R13035.
(8) Glutaryl-CoA <=> Crotonoyl-CoA. Reaction R02488.
(9) Crotonoyl-CoA <=> (S)-3-Hydroxybutanoyl-CoA. Reaction R03026 (fadB), as in step 26 of reaction sequence 2.

This pathway is Metabolic pathways - Chromohalobacter canadensis.
KEGG pathway ccag01100
